One subsystem of genome-scale metabolic model for Pseudomonas aeruginosa PAO1 (medeirosfilho1/Integration-paeruginosa), a genome-scale metabolic model of Pseudomonas aeruginosa PAO1: 1187 reactions and 48 genes (part 7 of 19).

reaction | equation | compartment | EC | gene rule | PMID
Lipid A GlcNII C3-prime palmitoyltransferase (PC, outer leaflet of ourter membrane) | Pseudomonas aeruginosa LPS - glycoform1||modified Lipid A|GlcNI-C2-C12:0|GlcNI-C3-C10:0|GlcNII-C2prime-C12:0|GlcNII-C3prime-C10:0|GlcNI-C1-AraN GlcNII-C1prime-AraN [extracellular] + 1,2-Dihexadecanoyl-sn-glycero-3-phosphocholine [periplasm] -> Pseudomonas aeruginosa LPS - glycoform1||modified Lipid A|GlcNI-C2-C12:0|GlcNI-C3-C10:0|GlcNII-C2prime-C12:0|GlcNII-C3prime-C10:0-secondary-C16:0|GlcNI-C1-AraN GlcNII-C1prime-AraN [extracellular] + 2-Acyl-sn-glycero-3-phosphocholine hexadecanoyl [periplasm] | several | - | PA1343 | -
Lipid A GlcNII C3-prime palmitoyltransferase (PE, outer leaflet of ourter membrane) | phosphatidylethanolamine dihexadecanoyl [periplasm] + Pseudomonas aeruginosa LPS - glycoform1||modified Lipid A|GlcNI-C2-C12:0-secondary-C12:0|GlcNI-C3-C10:0|GlcNII-C2prime-C12:0|GlcNII-C3prime-C10:0|GlcNI-C1-AraN GlcNII-C1prime-AraN [extracellular] -> 2-Acyl-sn-glycero-3-phosphoethanolamine (n-C16:0) [periplasm] + Pseudomonas aeruginosa LPS - glycoform1||modified Lipid A|GlcNI-C2-C12:0-secondary-C12:0|GlcNI-C3-C10:0|GlcNII-C2prime-C12:0|GlcNII-C3prime-C10:0-secondary-C16:0|GlcNI-C1-AraN GlcNII-C1prime-AraN [extracellular] | several | - | PA1343 | -
Lipid A GlcNI C3 C10:0(3-OH) hydrolysis | H2O [periplasm] + Pseudomonas aeruginosa LPS - glycoform1||modified Lipid A|GlcNI-C2-C12:0-secondary-C12:0|GlcNI-C3-C10:0|GlcNII-C2prime-C12:0|GlcNII-C3prime-C10:0-secondary-C16:0|GlcNI-C1-AraN GlcNII-C1prime-AraN [extracellular] -> H+ [periplasm] + Pseudomonas aeruginosa LPS - glycoform1||modified Lipid A|GlcNI-C2-C12:0-secondary-C12:0|GlcNI-C3|GlcNII-C2prime-C12:0|GlcNII-C3prime-C10:0-secondary-C16:0|GlcNI-C1-AraN GlcNII-C1prime-AraN [extracellular] + (R)-3-hydroxydecanoate [periplasm] | several | - | pagL | -
Lipid A GlcNII C3-prime palmitoyltransferase (PG, outer leaflet of ourter membrane) | Phosphatidylglycerol dihexadecanoyl [periplasm] + Pseudomonas aeruginosa LPS - glycoform1||modified Lipid A|GlcNI-C2-C12:0-secondary-C12:0|GlcNI-C3-C10:0|GlcNII-C2prime-C12:0|GlcNII-C3prime-C10:0|GlcNI-C1-AraN GlcNII-C1prime-AraN [extracellular] -> 2-Acyl-sn-glycero-3-phosphoglycerol hexadecanoyl [periplasm] + Pseudomonas aeruginosa LPS - glycoform1||modified Lipid A|GlcNI-C2-C12:0-secondary-C12:0|GlcNI-C3-C10:0|GlcNII-C2prime-C12:0|GlcNII-C3prime-C10:0-secondary-C16:0|GlcNI-C1-AraN GlcNII-C1prime-AraN [extracellular] | several | - | PA1343 | -
Lipid A GlcNII C3-prime palmitoyltransferase (PC, outer leaflet of ourter membrane) | Pseudomonas aeruginosa LPS - glycoform1||modified Lipid A|GlcNI-C2-C12:0-secondary-C12:0|GlcNI-C3-C10:0|GlcNII-C2prime-C12:0|GlcNII-C3prime-C10:0|GlcNI-C1-AraN GlcNII-C1prime-AraN [extracellular] + 1,2-Dihexadecanoyl-sn-glycero-3-phosphocholine [periplasm] -> Pseudomonas aeruginosa LPS - glycoform1||modified Lipid A|GlcNI-C2-C12:0-secondary-C12:0|GlcNI-C3-C10:0|GlcNII-C2prime-C12:0|GlcNII-C3prime-C10:0-secondary-C16:0|GlcNI-C1-AraN GlcNII-C1prime-AraN [extracellular] + 2-Acyl-sn-glycero-3-phosphocholine hexadecanoyl [periplasm] | several | - | PA1343 | -
Lipid A GlcNII C3-prime palmitoyltransferase (PE, outer leaflet of ourter membrane) | phosphatidylethanolamine dihexadecanoyl [periplasm] + Pseudomonas aeruginosa LPS - glycoform1||modified Lipid A|GlcNI-C2-C12:0-secondary-C12:0|GlcNI-C3-C10:0|GlcNII-C2prime-C12:0|GlcNII-C3prime-C10:0|GlcNII-C1prime-AraN [extracellular] -> 2-Acyl-sn-glycero-3-phosphoethanolamine (n-C16:0) [periplasm] + Pseudomonas aeruginosa LPS - glycoform1||modified Lipid A|GlcNI-C2-C12:0-secondary-C12:0|GlcNI-C3-C10:0|GlcNII-C2prime-C12:0|GlcNII-C3prime-C10:0-secondary-C16:0|GlcNII-C1prime-AraN [extracellular] | several | - | PA1343 | -
Lipid A GlcNI C3 C10:0(3-OH) hydrolysis | H2O [periplasm] + Pseudomonas aeruginosa LPS - glycoform1||modified Lipid A|GlcNI-C2-C12:0-secondary-C12:0|GlcNI-C3-C10:0|GlcNII-C2prime-C12:0|GlcNII-C3prime-C10:0-secondary-C16:0|GlcNII-C1prime-AraN [extracellular] -> H+ [periplasm] + Pseudomonas aeruginosa LPS - glycoform1||modified Lipid A|GlcNI-C2-C12:0-secondary-C12:0|GlcNI-C3|GlcNII-C2prime-C12:0|GlcNII-C3prime-C10:0-secondary-C16:0|GlcNII-C1prime-AraN [extracellular] + (R)-3-hydroxydecanoate [periplasm] | several | - | pagL | -
Lipid A GlcNII C3-prime palmitoyltransferase (PG, outer leaflet of ourter membrane) | Phosphatidylglycerol dihexadecanoyl [periplasm] + Pseudomonas aeruginosa LPS - glycoform1||modified Lipid A|GlcNI-C2-C12:0-secondary-C12:0|GlcNI-C3-C10:0|GlcNII-C2prime-C12:0|GlcNII-C3prime-C10:0|GlcNII-C1prime-AraN [extracellular] -> 2-Acyl-sn-glycero-3-phosphoglycerol hexadecanoyl [periplasm] + Pseudomonas aeruginosa LPS - glycoform1||modified Lipid A|GlcNI-C2-C12:0-secondary-C12:0|GlcNI-C3-C10:0|GlcNII-C2prime-C12:0|GlcNII-C3prime-C10:0-secondary-C16:0|GlcNII-C1prime-AraN [extracellular] | several | - | PA1343 | -
Lipid A GlcNII C3-prime palmitoyltransferase (PC, outer leaflet of ourter membrane) | Pseudomonas aeruginosa LPS - glycoform1||modified Lipid A|GlcNI-C2-C12:0-secondary-C12:0|GlcNI-C3-C10:0|GlcNII-C2prime-C12:0|GlcNII-C3prime-C10:0|GlcNII-C1prime-AraN [extracellular] + 1,2-Dihexadecanoyl-sn-glycero-3-phosphocholine [periplasm] -> Pseudomonas aeruginosa LPS - glycoform1||modified Lipid A|GlcNI-C2-C12:0-secondary-C12:0|GlcNI-C3-C10:0|GlcNII-C2prime-C12:0|GlcNII-C3prime-C10:0-secondary-C16:0|GlcNII-C1prime-AraN [extracellular] + 2-Acyl-sn-glycero-3-phosphocholine hexadecanoyl [periplasm] | several | - | PA1343 | -
Lipid A GlcNII C3-prime palmitoyltransferase (PE, outer leaflet of ourter membrane) | phosphatidylethanolamine dihexadecanoyl [periplasm] + Pseudomonas aeruginosa LPS - glycoform1||modified Lipid A|GlcNI-C2-C12:0|GlcNI-C3-C10:0|GlcNII-C2prime-C12:0|GlcNII-C3prime-C10:0|GlcNI-C1-AraN [extracellular] -> 2-Acyl-sn-glycero-3-phosphoethanolamine (n-C16:0) [periplasm] + Pseudomonas aeruginosa LPS - glycoform1||modified Lipid A|GlcNI-C2-C12:0|GlcNI-C3-C10:0|GlcNII-C2prime-C12:0|GlcNII-C3prime-C10:0-secondary-C16:0|GlcNI-C1-AraN [extracellular] | several | - | PA1343 | -
Lipid A GlcNI C3 C10:0(3-OH) hydrolysis | H2O [periplasm] + Pseudomonas aeruginosa LPS - glycoform1||modified Lipid A|GlcNI-C2-C12:0|GlcNI-C3-C10:0|GlcNII-C2prime-C12:0|GlcNII-C3prime-C10:0-secondary-C16:0|GlcNI-C1-AraN [extracellular] -> H+ [periplasm] + Pseudomonas aeruginosa LPS - glycoform1||modified Lipid A|GlcNI-C2-C12:0|GlcNI-C3|GlcNII-C2prime-C12:0|GlcNII-C3prime-C10:0-secondary-C16:0|GlcNI-C1-AraN [extracellular] + (R)-3-hydroxydecanoate [periplasm] | several | - | pagL | -
Lipid A GlcNII C3-prime palmitoyltransferase (PG, outer leaflet of ourter membrane) | Phosphatidylglycerol dihexadecanoyl [periplasm] + Pseudomonas aeruginosa LPS - glycoform1||modified Lipid A|GlcNI-C2-C12:0|GlcNI-C3-C10:0|GlcNII-C2prime-C12:0|GlcNII-C3prime-C10:0|GlcNI-C1-AraN [extracellular] -> 2-Acyl-sn-glycero-3-phosphoglycerol hexadecanoyl [periplasm] + Pseudomonas aeruginosa LPS - glycoform1||modified Lipid A|GlcNI-C2-C12:0|GlcNI-C3-C10:0|GlcNII-C2prime-C12:0|GlcNII-C3prime-C10:0-secondary-C16:0|GlcNI-C1-AraN [extracellular] | several | - | PA1343 | -
Lipid A GlcNII C3-prime palmitoyltransferase (PC, outer leaflet of ourter membrane) | Pseudomonas aeruginosa LPS - glycoform1||modified Lipid A|GlcNI-C2-C12:0|GlcNI-C3-C10:0|GlcNII-C2prime-C12:0|GlcNII-C3prime-C10:0|GlcNI-C1-AraN [extracellular] + 1,2-Dihexadecanoyl-sn-glycero-3-phosphocholine [periplasm] -> Pseudomonas aeruginosa LPS - glycoform1||modified Lipid A|GlcNI-C2-C12:0|GlcNI-C3-C10:0|GlcNII-C2prime-C12:0|GlcNII-C3prime-C10:0-secondary-C16:0|GlcNI-C1-AraN [extracellular] + 2-Acyl-sn-glycero-3-phosphocholine hexadecanoyl [periplasm] | several | - | PA1343 | -
Lipid A GlcNII C3-prime palmitoyltransferase (PE, outer leaflet of ourter membrane) | phosphatidylethanolamine dihexadecanoyl [periplasm] + Pseudomonas aeruginosa LPS - glycoform1||modified Lipid A|GlcNI-C2-C12:0-secondary-C12:0|GlcNI-C3-C10:0|GlcNII-C2prime-C12:0-secondary-C12:0|GlcNII-C3prime-C10:0|GlcNII-C1prime-AraN [extracellular] -> 2-Acyl-sn-glycero-3-phosphoethanolamine (n-C16:0) [periplasm] + Pseudomonas aeruginosa LPS - glycoform1||modified Lipid A|GlcNI-C2-C12:0-secondary-C12:0|GlcNI-C3-C10:0|GlcNII-C2prime-C12:0-secondary-C12:0|GlcNII-C3prime-C10:0-secondary-C16:0|GlcNII-C1prime-AraN [extracellular] | several | - | PA1343 | -
Lipid A GlcNI C3 C10:0(3-OH) hydrolysis | H2O [periplasm] + Pseudomonas aeruginosa LPS - glycoform1||modified Lipid A|GlcNI-C2-C12:0-secondary-C12:0|GlcNI-C3-C10:0|GlcNII-C2prime-C12:0-secondary-C12:0|GlcNII-C3prime-C10:0-secondary-C16:0|GlcNII-C1prime-AraN [extracellular] -> H+ [periplasm] + Pseudomonas aeruginosa LPS - glycoform1||modified Lipid A|GlcNI-C2-C12:0-secondary-C12:0|GlcNI-C3|GlcNII-C2prime-C12:0-secondary-C12:0|GlcNII-C3prime-C10:0-secondary-C16:0|GlcNII-C1prime-AraN [extracellular] + (R)-3-hydroxydecanoate [periplasm] | several | - | pagL | -
Lipid A GlcNII C3-prime palmitoyltransferase (PG, outer leaflet of ourter membrane) | Phosphatidylglycerol dihexadecanoyl [periplasm] + Pseudomonas aeruginosa LPS - glycoform1||modified Lipid A|GlcNI-C2-C12:0-secondary-C12:0|GlcNI-C3-C10:0|GlcNII-C2prime-C12:0-secondary-C12:0|GlcNII-C3prime-C10:0|GlcNII-C1prime-AraN [extracellular] -> 2-Acyl-sn-glycero-3-phosphoglycerol hexadecanoyl [periplasm] + Pseudomonas aeruginosa LPS - glycoform1||modified Lipid A|GlcNI-C2-C12:0-secondary-C12:0|GlcNI-C3-C10:0|GlcNII-C2prime-C12:0-secondary-C12:0|GlcNII-C3prime-C10:0-secondary-C16:0|GlcNII-C1prime-AraN [extracellular] | several | - | PA1343 | -
Lipid A GlcNII C3-prime palmitoyltransferase (PC, outer leaflet of ourter membrane) | Pseudomonas aeruginosa LPS - glycoform1||modified Lipid A|GlcNI-C2-C12:0-secondary-C12:0|GlcNI-C3-C10:0|GlcNII-C2prime-C12:0-secondary-C12:0|GlcNII-C3prime-C10:0|GlcNII-C1prime-AraN [extracellular] + 1,2-Dihexadecanoyl-sn-glycero-3-phosphocholine [periplasm] -> Pseudomonas aeruginosa LPS - glycoform1||modified Lipid A|GlcNI-C2-C12:0-secondary-C12:0|GlcNI-C3-C10:0|GlcNII-C2prime-C12:0-secondary-C12:0|GlcNII-C3prime-C10:0-secondary-C16:0|GlcNII-C1prime-AraN [extracellular] + 2-Acyl-sn-glycero-3-phosphocholine hexadecanoyl [periplasm] | several | - | PA1343 | -
Lipid A GlcNII C3-prime palmitoyltransferase (PE, outer leaflet of ourter membrane) | phosphatidylethanolamine dihexadecanoyl [periplasm] + Pseudomonas aeruginosa LPS - glycoform1||modified Lipid A|GlcNI-C2-C12:0-secondary-C12:0|GlcNI-C3-C10:0|GlcNII-C2prime-C12:0-secondary-C12:0(2-OH)|GlcNII-C3prime-C10:0|GlcNI-C1-AraN [extracellular] -> 2-Acyl-sn-glycero-3-phosphoethanolamine (n-C16:0) [periplasm] + Pseudomonas aeruginosa LPS - glycoform1||modified Lipid A|GlcNI-C2-C12:0-secondary-C12:0|GlcNI-C3-C10:0|GlcNII-C2prime-C12:0-secondary-C12:0(2-OH)|GlcNII-C3prime-C10:0-secondary-C16:0|GlcNI-C1-AraN [extracellular] | several | - | PA1343 | -
Lipid A GlcNI C3 C10:0(3-OH) hydrolysis | H2O [periplasm] + Pseudomonas aeruginosa LPS - glycoform1||modified Lipid A|GlcNI-C2-C12:0-secondary-C12:0|GlcNI-C3-C10:0|GlcNII-C2prime-C12:0-secondary-C12:0(2-OH)|GlcNII-C3prime-C10:0-secondary-C16:0|GlcNI-C1-AraN [extracellular] -> H+ [periplasm] + Pseudomonas aeruginosa LPS - glycoform1||modified Lipid A|GlcNI-C2-C12:0-secondary-C12:0|GlcNI-C3|GlcNII-C2prime-C12:0-secondary-C12:0(2-OH)|GlcNII-C3prime-C10:0-secondary-C16:0|GlcNI-C1-AraN [extracellular] + (R)-3-hydroxydecanoate [periplasm] | several | - | pagL | -
Lipid A GlcNII C3-prime palmitoyltransferase (PG, outer leaflet of ourter membrane) | Phosphatidylglycerol dihexadecanoyl [periplasm] + Pseudomonas aeruginosa LPS - glycoform1||modified Lipid A|GlcNI-C2-C12:0-secondary-C12:0|GlcNI-C3-C10:0|GlcNII-C2prime-C12:0-secondary-C12:0(2-OH)|GlcNII-C3prime-C10:0|GlcNI-C1-AraN [extracellular] -> 2-Acyl-sn-glycero-3-phosphoglycerol hexadecanoyl [periplasm] + Pseudomonas aeruginosa LPS - glycoform1||modified Lipid A|GlcNI-C2-C12:0-secondary-C12:0|GlcNI-C3-C10:0|GlcNII-C2prime-C12:0-secondary-C12:0(2-OH)|GlcNII-C3prime-C10:0-secondary-C16:0|GlcNI-C1-AraN [extracellular] | several | - | PA1343 | -
Lipid A GlcNII C3-prime palmitoyltransferase (PC, outer leaflet of ourter membrane) | Pseudomonas aeruginosa LPS - glycoform1||modified Lipid A|GlcNI-C2-C12:0-secondary-C12:0|GlcNI-C3-C10:0|GlcNII-C2prime-C12:0-secondary-C12:0(2-OH)|GlcNII-C3prime-C10:0|GlcNI-C1-AraN [extracellular] + 1,2-Dihexadecanoyl-sn-glycero-3-phosphocholine [periplasm] -> Pseudomonas aeruginosa LPS - glycoform1||modified Lipid A|GlcNI-C2-C12:0-secondary-C12:0|GlcNI-C3-C10:0|GlcNII-C2prime-C12:0-secondary-C12:0(2-OH)|GlcNII-C3prime-C10:0-secondary-C16:0|GlcNI-C1-AraN [extracellular] + 2-Acyl-sn-glycero-3-phosphocholine hexadecanoyl [periplasm] | several | - | PA1343 | -
Lipid A GlcNII C3-prime palmitoyltransferase (PE, outer leaflet of ourter membrane) | phosphatidylethanolamine dihexadecanoyl [periplasm] + Pseudomonas aeruginosa LPS - glycoform1||modified Lipid A|GlcNI-C2-C12:0-secondary-C12:0(2-OH)|GlcNI-C3-C10:0|GlcNII-C2prime-C12:0-secondary-C12:0|GlcNII-C3prime-C10:0|GlcNII-C1prime-AraN [extracellular] -> 2-Acyl-sn-glycero-3-phosphoethanolamine (n-C16:0) [periplasm] + Pseudomonas aeruginosa LPS - glycoform1||modified Lipid A|GlcNI-C2-C12:0-secondary-C12:0(2-OH)|GlcNI-C3-C10:0|GlcNII-C2prime-C12:0-secondary-C12:0|GlcNII-C3prime-C10:0-secondary-C16:0|GlcNII-C1prime-AraN [extracellular] | several | - | PA1343 | -
Lipid A GlcNI C3 C10:0(3-OH) hydrolysis | H2O [periplasm] + Pseudomonas aeruginosa LPS - glycoform1||modified Lipid A|GlcNI-C2-C12:0-secondary-C12:0(2-OH)|GlcNI-C3-C10:0|GlcNII-C2prime-C12:0-secondary-C12:0|GlcNII-C3prime-C10:0-secondary-C16:0|GlcNII-C1prime-AraN [extracellular] -> H+ [periplasm] + Pseudomonas aeruginosa LPS - glycoform1||modified Lipid A|GlcNI-C2-C12:0-secondary-C12:0(2-OH)|GlcNI-C3|GlcNII-C2prime-C12:0-secondary-C12:0|GlcNII-C3prime-C10:0-secondary-C16:0|GlcNII-C1prime-AraN [extracellular] + (R)-3-hydroxydecanoate [periplasm] | several | - | pagL | -
Lipid A GlcNII C3-prime palmitoyltransferase (PG, outer leaflet of ourter membrane) | Phosphatidylglycerol dihexadecanoyl [periplasm] + Pseudomonas aeruginosa LPS - glycoform1||modified Lipid A|GlcNI-C2-C12:0-secondary-C12:0(2-OH)|GlcNI-C3-C10:0|GlcNII-C2prime-C12:0-secondary-C12:0|GlcNII-C3prime-C10:0|GlcNII-C1prime-AraN [extracellular] -> 2-Acyl-sn-glycero-3-phosphoglycerol hexadecanoyl [periplasm] + Pseudomonas aeruginosa LPS - glycoform1||modified Lipid A|GlcNI-C2-C12:0-secondary-C12:0(2-OH)|GlcNI-C3-C10:0|GlcNII-C2prime-C12:0-secondary-C12:0|GlcNII-C3prime-C10:0-secondary-C16:0|GlcNII-C1prime-AraN [extracellular] | several | - | PA1343 | -
Lipid A GlcNII C3-prime palmitoyltransferase (PC, outer leaflet of ourter membrane) | Pseudomonas aeruginosa LPS - glycoform1||modified Lipid A|GlcNI-C2-C12:0-secondary-C12:0(2-OH)|GlcNI-C3-C10:0|GlcNII-C2prime-C12:0-secondary-C12:0|GlcNII-C3prime-C10:0|GlcNII-C1prime-AraN [extracellular] + 1,2-Dihexadecanoyl-sn-glycero-3-phosphocholine [periplasm] -> Pseudomonas aeruginosa LPS - glycoform1||modified Lipid A|GlcNI-C2-C12:0-secondary-C12:0(2-OH)|GlcNI-C3-C10:0|GlcNII-C2prime-C12:0-secondary-C12:0|GlcNII-C3prime-C10:0-secondary-C16:0|GlcNII-C1prime-AraN [extracellular] + 2-Acyl-sn-glycero-3-phosphocholine hexadecanoyl [periplasm] | several | - | PA1343 | -
Lipid A GlcNII C3-prime palmitoyltransferase (PE, outer leaflet of ourter membrane) | phosphatidylethanolamine dihexadecanoyl [periplasm] + Pseudomonas aeruginosa LPS - glycoform1||modified Lipid A|GlcNI-C2-C12:0-secondary-C12:0|GlcNI-C3-C10:0|GlcNII-C2prime-C12:0-secondary-C12:0|GlcNII-C3prime-C10:0|no AraN [extracellular] -> 2-Acyl-sn-glycero-3-phosphoethanolamine (n-C16:0) [periplasm] + Pseudomonas aeruginosa LPS - glycoform1||modified Lipid A|GlcNI-C2-C12:0-secondary-C12:0|GlcNI-C3-C10:0|GlcNII-C2prime-C12:0-secondary-C12:0|GlcNII-C3prime-C10:0-secondary-C16:0|no AraN [extracellular] | several | - | PA1343 | -
Lipid A GlcNI C3 C10:0(3-OH) hydrolysis | H2O [periplasm] + Pseudomonas aeruginosa LPS - glycoform1||modified Lipid A|GlcNI-C2-C12:0-secondary-C12:0|GlcNI-C3-C10:0|GlcNII-C2prime-C12:0-secondary-C12:0|GlcNII-C3prime-C10:0-secondary-C16:0|no AraN [extracellular] -> H+ [periplasm] + Pseudomonas aeruginosa LPS - glycoform1||modified Lipid A|GlcNI-C2-C12:0-secondary-C12:0|GlcNI-C3|GlcNII-C2prime-C12:0-secondary-C12:0|GlcNII-C3prime-C10:0-secondary-C16:0|no AraN [extracellular] + (R)-3-hydroxydecanoate [periplasm] | several | - | pagL | -
Lipid A GlcNII C3-prime palmitoyltransferase (PG, outer leaflet of ourter membrane) | Phosphatidylglycerol dihexadecanoyl [periplasm] + Pseudomonas aeruginosa LPS - glycoform1||modified Lipid A|GlcNI-C2-C12:0-secondary-C12:0|GlcNI-C3-C10:0|GlcNII-C2prime-C12:0-secondary-C12:0|GlcNII-C3prime-C10:0|no AraN [extracellular] -> 2-Acyl-sn-glycero-3-phosphoglycerol hexadecanoyl [periplasm] + Pseudomonas aeruginosa LPS - glycoform1||modified Lipid A|GlcNI-C2-C12:0-secondary-C12:0|GlcNI-C3-C10:0|GlcNII-C2prime-C12:0-secondary-C12:0|GlcNII-C3prime-C10:0-secondary-C16:0|no AraN [extracellular] | several | - | PA1343 | -
Lipid A GlcNII C3-prime palmitoyltransferase (PC, outer leaflet of ourter membrane) | Pseudomonas aeruginosa LPS - glycoform1||modified Lipid A|GlcNI-C2-C12:0-secondary-C12:0|GlcNI-C3-C10:0|GlcNII-C2prime-C12:0-secondary-C12:0|GlcNII-C3prime-C10:0|no AraN [extracellular] + 1,2-Dihexadecanoyl-sn-glycero-3-phosphocholine [periplasm] -> Pseudomonas aeruginosa LPS - glycoform1||modified Lipid A|GlcNI-C2-C12:0-secondary-C12:0|GlcNI-C3-C10:0|GlcNII-C2prime-C12:0-secondary-C12:0|GlcNII-C3prime-C10:0-secondary-C16:0|no AraN [extracellular] + 2-Acyl-sn-glycero-3-phosphocholine hexadecanoyl [periplasm] | several | - | PA1343 | -
Lipid A GlcNII C3-prime palmitoyltransferase (PE, outer leaflet of ourter membrane) | phosphatidylethanolamine dihexadecanoyl [periplasm] + Pseudomonas aeruginosa LPS - glycoform1||modified Lipid A|GlcNI-C2-C12:0-secondary-C12:0(2-OH)|GlcNI-C3-C10:0|GlcNII-C2prime-C12:0|GlcNII-C3prime-C10:0|GlcNI-C1-AraN [extracellular] -> 2-Acyl-sn-glycero-3-phosphoethanolamine (n-C16:0) [periplasm] + Pseudomonas aeruginosa LPS - glycoform1||modified Lipid A|GlcNI-C2-C12:0-secondary-C12:0(2-OH)|GlcNI-C3-C10:0|GlcNII-C2prime-C12:0|GlcNII-C3prime-C10:0-secondary-C16:0|GlcNI-C1-AraN [extracellular] | several | - | PA1343 | -
Lipid A GlcNI C3 C10:0(3-OH) hydrolysis | H2O [periplasm] + Pseudomonas aeruginosa LPS - glycoform1||modified Lipid A|GlcNI-C2-C12:0-secondary-C12:0(2-OH)|GlcNI-C3-C10:0|GlcNII-C2prime-C12:0|GlcNII-C3prime-C10:0-secondary-C16:0|GlcNI-C1-AraN [extracellular] -> H+ [periplasm] + Pseudomonas aeruginosa LPS - glycoform1||modified Lipid A|GlcNI-C2-C12:0-secondary-C12:0(2-OH)|GlcNI-C3|GlcNII-C2prime-C12:0|GlcNII-C3prime-C10:0-secondary-C16:0|GlcNI-C1-AraN [extracellular] + (R)-3-hydroxydecanoate [periplasm] | several | - | pagL | -
Lipid A GlcNII C3-prime palmitoyltransferase (PG, outer leaflet of ourter membrane) | Phosphatidylglycerol dihexadecanoyl [periplasm] + Pseudomonas aeruginosa LPS - glycoform1||modified Lipid A|GlcNI-C2-C12:0-secondary-C12:0(2-OH)|GlcNI-C3-C10:0|GlcNII-C2prime-C12:0|GlcNII-C3prime-C10:0|GlcNI-C1-AraN [extracellular] -> 2-Acyl-sn-glycero-3-phosphoglycerol hexadecanoyl [periplasm] + Pseudomonas aeruginosa LPS - glycoform1||modified Lipid A|GlcNI-C2-C12:0-secondary-C12:0(2-OH)|GlcNI-C3-C10:0|GlcNII-C2prime-C12:0|GlcNII-C3prime-C10:0-secondary-C16:0|GlcNI-C1-AraN [extracellular] | several | - | PA1343 | -
Lipid A GlcNII C3-prime palmitoyltransferase (PC, outer leaflet of ourter membrane) | Pseudomonas aeruginosa LPS - glycoform1||modified Lipid A|GlcNI-C2-C12:0-secondary-C12:0(2-OH)|GlcNI-C3-C10:0|GlcNII-C2prime-C12:0|GlcNII-C3prime-C10:0|GlcNI-C1-AraN [extracellular] + 1,2-Dihexadecanoyl-sn-glycero-3-phosphocholine [periplasm] -> Pseudomonas aeruginosa LPS - glycoform1||modified Lipid A|GlcNI-C2-C12:0-secondary-C12:0(2-OH)|GlcNI-C3-C10:0|GlcNII-C2prime-C12:0|GlcNII-C3prime-C10:0-secondary-C16:0|GlcNI-C1-AraN [extracellular] + 2-Acyl-sn-glycero-3-phosphocholine hexadecanoyl [periplasm] | several | - | PA1343 | -
Lipid A GlcNII C3-prime palmitoyltransferase (PE, outer leaflet of ourter membrane) | phosphatidylethanolamine dihexadecanoyl [periplasm] + Pseudomonas aeruginosa LPS - glycoform1||modified Lipid A|GlcNI-C2-C12:0-secondary-C12:0(2-OH)|GlcNI-C3-C10:0|GlcNII-C2prime-C12:0-secondary-C12:0(2-OH)|GlcNII-C3prime-C10:0|GlcNII-C1prime-AraN [extracellular] -> 2-Acyl-sn-glycero-3-phosphoethanolamine (n-C16:0) [periplasm] + Pseudomonas aeruginosa LPS - glycoform1||modified Lipid A|GlcNI-C2-C12:0-secondary-C12:0(2-OH)|GlcNI-C3-C10:0|GlcNII-C2prime-C12:0-secondary-C12:0(2-OH)|GlcNII-C3prime-C10:0-secondary-C16:0|GlcNII-C1prime-AraN [extracellular] | several | - | PA1343 | -
Lipid A GlcNI C3 C10:0(3-OH) hydrolysis | H2O [periplasm] + Pseudomonas aeruginosa LPS - glycoform1||modified Lipid A|GlcNI-C2-C12:0-secondary-C12:0(2-OH)|GlcNI-C3-C10:0|GlcNII-C2prime-C12:0-secondary-C12:0(2-OH)|GlcNII-C3prime-C10:0-secondary-C16:0|GlcNII-C1prime-AraN [extracellular] -> H+ [periplasm] + Pseudomonas aeruginosa LPS - glycoform1||modified Lipid A|GlcNI-C2-C12:0-secondary-C12:0(2-OH)|GlcNI-C3|GlcNII-C2prime-C12:0-secondary-C12:0(2-OH)|GlcNII-C3prime-C10:0-secondary-C16:0|GlcNII-C1prime-AraN [extracellular] + (R)-3-hydroxydecanoate [periplasm] | several | - | pagL | -
Lipid A GlcNII C3-prime palmitoyltransferase (PG, outer leaflet of ourter membrane) | Phosphatidylglycerol dihexadecanoyl [periplasm] + Pseudomonas aeruginosa LPS - glycoform1||modified Lipid A|GlcNI-C2-C12:0-secondary-C12:0(2-OH)|GlcNI-C3-C10:0|GlcNII-C2prime-C12:0-secondary-C12:0(2-OH)|GlcNII-C3prime-C10:0|GlcNII-C1prime-AraN [extracellular] -> 2-Acyl-sn-glycero-3-phosphoglycerol hexadecanoyl [periplasm] + Pseudomonas aeruginosa LPS - glycoform1||modified Lipid A|GlcNI-C2-C12:0-secondary-C12:0(2-OH)|GlcNI-C3-C10:0|GlcNII-C2prime-C12:0-secondary-C12:0(2-OH)|GlcNII-C3prime-C10:0-secondary-C16:0|GlcNII-C1prime-AraN [extracellular] | several | - | PA1343 | -
Lipid A GlcNII C3-prime palmitoyltransferase (PC, outer leaflet of ourter membrane) | Pseudomonas aeruginosa LPS - glycoform1||modified Lipid A|GlcNI-C2-C12:0-secondary-C12:0(2-OH)|GlcNI-C3-C10:0|GlcNII-C2prime-C12:0-secondary-C12:0(2-OH)|GlcNII-C3prime-C10:0|GlcNII-C1prime-AraN [extracellular] + 1,2-Dihexadecanoyl-sn-glycero-3-phosphocholine [periplasm] -> Pseudomonas aeruginosa LPS - glycoform1||modified Lipid A|GlcNI-C2-C12:0-secondary-C12:0(2-OH)|GlcNI-C3-C10:0|GlcNII-C2prime-C12:0-secondary-C12:0(2-OH)|GlcNII-C3prime-C10:0-secondary-C16:0|GlcNII-C1prime-AraN [extracellular] + 2-Acyl-sn-glycero-3-phosphocholine hexadecanoyl [periplasm] | several | - | PA1343 | -
Lipid A GlcNII C3-prime palmitoyltransferase (PE, outer leaflet of ourter membrane) | phosphatidylethanolamine dihexadecanoyl [periplasm] + Pseudomonas aeruginosa LPS - glycoform1||modified Lipid A|GlcNI-C2-C12:0|GlcNI-C3-C10:0|GlcNII-C2prime-C12:0|GlcNII-C3prime-C10:0|no AraN [extracellular] -> 2-Acyl-sn-glycero-3-phosphoethanolamine (n-C16:0) [periplasm] + Pseudomonas aeruginosa LPS - glycoform1||modified Lipid A|GlcNI-C2-C12:0|GlcNI-C3-C10:0|GlcNII-C2prime-C12:0|GlcNII-C3prime-C10:0-secondary-C16:0|no AraN [extracellular] | several | - | PA1343 | -
Lipid A GlcNI C3 C10:0(3-OH) hydrolysis | H2O [periplasm] + Pseudomonas aeruginosa LPS - glycoform1||modified Lipid A|GlcNI-C2-C12:0|GlcNI-C3-C10:0|GlcNII-C2prime-C12:0|GlcNII-C3prime-C10:0-secondary-C16:0|no AraN [extracellular] -> H+ [periplasm] + Pseudomonas aeruginosa LPS - glycoform1||modified Lipid A|GlcNI-C2-C12:0|GlcNI-C3|GlcNII-C2prime-C12:0|GlcNII-C3prime-C10:0-secondary-C16:0|no AraN [extracellular] + (R)-3-hydroxydecanoate [periplasm] | several | - | pagL | -
Lipid A GlcNII C3-prime palmitoyltransferase (PG, outer leaflet of ourter membrane) | Phosphatidylglycerol dihexadecanoyl [periplasm] + Pseudomonas aeruginosa LPS - glycoform1||modified Lipid A|GlcNI-C2-C12:0|GlcNI-C3-C10:0|GlcNII-C2prime-C12:0|GlcNII-C3prime-C10:0|no AraN [extracellular] -> 2-Acyl-sn-glycero-3-phosphoglycerol hexadecanoyl [periplasm] + Pseudomonas aeruginosa LPS - glycoform1||modified Lipid A|GlcNI-C2-C12:0|GlcNI-C3-C10:0|GlcNII-C2prime-C12:0|GlcNII-C3prime-C10:0-secondary-C16:0|no AraN [extracellular] | several | - | PA1343 | -
Lipid A GlcNII C3-prime palmitoyltransferase (PC, outer leaflet of ourter membrane) | Pseudomonas aeruginosa LPS - glycoform1||modified Lipid A|GlcNI-C2-C12:0|GlcNI-C3-C10:0|GlcNII-C2prime-C12:0|GlcNII-C3prime-C10:0|no AraN [extracellular] + 1,2-Dihexadecanoyl-sn-glycero-3-phosphocholine [periplasm] -> Pseudomonas aeruginosa LPS - glycoform1||modified Lipid A|GlcNI-C2-C12:0|GlcNI-C3-C10:0|GlcNII-C2prime-C12:0|GlcNII-C3prime-C10:0-secondary-C16:0|no AraN [extracellular] + 2-Acyl-sn-glycero-3-phosphocholine hexadecanoyl [periplasm] | several | - | PA1343 | -
Lipid A GlcNII C3-prime palmitoyltransferase (PE, outer leaflet of ourter membrane) | phosphatidylethanolamine dihexadecanoyl [periplasm] + Pseudomonas aeruginosa LPS - glycoform1||modified Lipid A|GlcNI-C2-C12:0|GlcNI-C3-C10:0|GlcNII-C2prime-C12:0-secondary-C12:0(2-OH)|GlcNII-C3prime-C10:0|GlcNI-C1-AraN GlcNII-C1prime-AraN [extracellular] -> 2-Acyl-sn-glycero-3-phosphoethanolamine (n-C16:0) [periplasm] + Pseudomonas aeruginosa LPS - glycoform1||modified Lipid A|GlcNI-C2-C12:0|GlcNI-C3-C10:0|GlcNII-C2prime-C12:0-secondary-C12:0(2-OH)|GlcNII-C3prime-C10:0-secondary-C16:0|GlcNI-C1-AraN GlcNII-C1prime-AraN [extracellular] | several | - | PA1343 | -
Lipid A GlcNI C3 C10:0(3-OH) hydrolysis | H2O [periplasm] + Pseudomonas aeruginosa LPS - glycoform1||modified Lipid A|GlcNI-C2-C12:0|GlcNI-C3-C10:0|GlcNII-C2prime-C12:0-secondary-C12:0(2-OH)|GlcNII-C3prime-C10:0-secondary-C16:0|GlcNI-C1-AraN GlcNII-C1prime-AraN [extracellular] -> H+ [periplasm] + Pseudomonas aeruginosa LPS - glycoform1||modified Lipid A|GlcNI-C2-C12:0|GlcNI-C3|GlcNII-C2prime-C12:0-secondary-C12:0(2-OH)|GlcNII-C3prime-C10:0-secondary-C16:0|GlcNI-C1-AraN GlcNII-C1prime-AraN [extracellular] + (R)-3-hydroxydecanoate [periplasm] | several | - | pagL | -
Lipid A GlcNII C3-prime palmitoyltransferase (PG, outer leaflet of ourter membrane) | Phosphatidylglycerol dihexadecanoyl [periplasm] + Pseudomonas aeruginosa LPS - glycoform1||modified Lipid A|GlcNI-C2-C12:0|GlcNI-C3-C10:0|GlcNII-C2prime-C12:0-secondary-C12:0(2-OH)|GlcNII-C3prime-C10:0|GlcNI-C1-AraN GlcNII-C1prime-AraN [extracellular] -> 2-Acyl-sn-glycero-3-phosphoglycerol hexadecanoyl [periplasm] + Pseudomonas aeruginosa LPS - glycoform1||modified Lipid A|GlcNI-C2-C12:0|GlcNI-C3-C10:0|GlcNII-C2prime-C12:0-secondary-C12:0(2-OH)|GlcNII-C3prime-C10:0-secondary-C16:0|GlcNI-C1-AraN GlcNII-C1prime-AraN [extracellular] | several | - | PA1343 | -
Lipid A GlcNII C3-prime palmitoyltransferase (PC, outer leaflet of ourter membrane) | Pseudomonas aeruginosa LPS - glycoform1||modified Lipid A|GlcNI-C2-C12:0|GlcNI-C3-C10:0|GlcNII-C2prime-C12:0-secondary-C12:0(2-OH)|GlcNII-C3prime-C10:0|GlcNI-C1-AraN GlcNII-C1prime-AraN [extracellular] + 1,2-Dihexadecanoyl-sn-glycero-3-phosphocholine [periplasm] -> Pseudomonas aeruginosa LPS - glycoform1||modified Lipid A|GlcNI-C2-C12:0|GlcNI-C3-C10:0|GlcNII-C2prime-C12:0-secondary-C12:0(2-OH)|GlcNII-C3prime-C10:0-secondary-C16:0|GlcNI-C1-AraN GlcNII-C1prime-AraN [extracellular] + 2-Acyl-sn-glycero-3-phosphocholine hexadecanoyl [periplasm] | several | - | PA1343 | -
Lipid A GlcNII C3-prime palmitoyltransferase (PE, outer leaflet of ourter membrane) | phosphatidylethanolamine dihexadecanoyl [periplasm] + Pseudomonas aeruginosa LPS - glycoform1||modified Lipid A|GlcNI-C2-C12:0|GlcNI-C3-C10:0|GlcNII-C2prime-C12:0-secondary-C12:0(2-OH)|GlcNII-C3prime-C10:0|no AraN [extracellular] -> 2-Acyl-sn-glycero-3-phosphoethanolamine (n-C16:0) [periplasm] + Pseudomonas aeruginosa LPS - glycoform1||modified Lipid A|GlcNI-C2-C12:0|GlcNI-C3-C10:0|GlcNII-C2prime-C12:0-secondary-C12:0(2-OH)|GlcNII-C3prime-C10:0-secondary-C16:0|no AraN [extracellular] | several | - | PA1343 | -
Lipid A GlcNI C3 C10:0(3-OH) hydrolysis | H2O [periplasm] + Pseudomonas aeruginosa LPS - glycoform1||modified Lipid A|GlcNI-C2-C12:0|GlcNI-C3-C10:0|GlcNII-C2prime-C12:0-secondary-C12:0(2-OH)|GlcNII-C3prime-C10:0-secondary-C16:0|no AraN [extracellular] -> H+ [periplasm] + Pseudomonas aeruginosa LPS - glycoform1||modified Lipid A|GlcNI-C2-C12:0|GlcNI-C3|GlcNII-C2prime-C12:0-secondary-C12:0(2-OH)|GlcNII-C3prime-C10:0-secondary-C16:0|no AraN [extracellular] + (R)-3-hydroxydecanoate [periplasm] | several | - | pagL | -
Lipid A GlcNII C3-prime palmitoyltransferase (PG, outer leaflet of ourter membrane) | Phosphatidylglycerol dihexadecanoyl [periplasm] + Pseudomonas aeruginosa LPS - glycoform1||modified Lipid A|GlcNI-C2-C12:0|GlcNI-C3-C10:0|GlcNII-C2prime-C12:0-secondary-C12:0(2-OH)|GlcNII-C3prime-C10:0|no AraN [extracellular] -> 2-Acyl-sn-glycero-3-phosphoglycerol hexadecanoyl [periplasm] + Pseudomonas aeruginosa LPS - glycoform1||modified Lipid A|GlcNI-C2-C12:0|GlcNI-C3-C10:0|GlcNII-C2prime-C12:0-secondary-C12:0(2-OH)|GlcNII-C3prime-C10:0-secondary-C16:0|no AraN [extracellular] | several | - | PA1343 | -
Lipid A GlcNII C3-prime palmitoyltransferase (PC, outer leaflet of ourter membrane) | Pseudomonas aeruginosa LPS - glycoform1||modified Lipid A|GlcNI-C2-C12:0|GlcNI-C3-C10:0|GlcNII-C2prime-C12:0-secondary-C12:0(2-OH)|GlcNII-C3prime-C10:0|no AraN [extracellular] + 1,2-Dihexadecanoyl-sn-glycero-3-phosphocholine [periplasm] -> Pseudomonas aeruginosa LPS - glycoform1||modified Lipid A|GlcNI-C2-C12:0|GlcNI-C3-C10:0|GlcNII-C2prime-C12:0-secondary-C12:0(2-OH)|GlcNII-C3prime-C10:0-secondary-C16:0|no AraN [extracellular] + 2-Acyl-sn-glycero-3-phosphocholine hexadecanoyl [periplasm] | several | - | PA1343 | -
Lipid A GlcNII C3-prime palmitoyltransferase (PE, outer leaflet of ourter membrane) | phosphatidylethanolamine dihexadecanoyl [periplasm] + Pseudomonas aeruginosa LPS - glycoform1||modified Lipid A|GlcNI-C2-C12:0|GlcNI-C3-C10:0|GlcNII-C2prime-C12:0-secondary-C12:0(2-OH)|GlcNII-C3prime-C10:0|GlcNI-C1-AraN [extracellular] -> 2-Acyl-sn-glycero-3-phosphoethanolamine (n-C16:0) [periplasm] + Pseudomonas aeruginosa LPS - glycoform1||modified Lipid A|GlcNI-C2-C12:0|GlcNI-C3-C10:0|GlcNII-C2prime-C12:0-secondary-C12:0(2-OH)|GlcNII-C3prime-C10:0-secondary-C16:0|GlcNI-C1-AraN [extracellular] | several | - | PA1343 | -
Lipid A GlcNI C3 C10:0(3-OH) hydrolysis | H2O [periplasm] + Pseudomonas aeruginosa LPS - glycoform1||modified Lipid A|GlcNI-C2-C12:0|GlcNI-C3-C10:0|GlcNII-C2prime-C12:0-secondary-C12:0(2-OH)|GlcNII-C3prime-C10:0-secondary-C16:0|GlcNI-C1-AraN [extracellular] -> H+ [periplasm] + Pseudomonas aeruginosa LPS - glycoform1||modified Lipid A|GlcNI-C2-C12:0|GlcNI-C3|GlcNII-C2prime-C12:0-secondary-C12:0(2-OH)|GlcNII-C3prime-C10:0-secondary-C16:0|GlcNI-C1-AraN [extracellular] + (R)-3-hydroxydecanoate [periplasm] | several | - | pagL | -
Lipid A GlcNII C3-prime palmitoyltransferase (PG, outer leaflet of ourter membrane) | Phosphatidylglycerol dihexadecanoyl [periplasm] + Pseudomonas aeruginosa LPS - glycoform1||modified Lipid A|GlcNI-C2-C12:0|GlcNI-C3-C10:0|GlcNII-C2prime-C12:0-secondary-C12:0(2-OH)|GlcNII-C3prime-C10:0|GlcNI-C1-AraN [extracellular] -> 2-Acyl-sn-glycero-3-phosphoglycerol hexadecanoyl [periplasm] + Pseudomonas aeruginosa LPS - glycoform1||modified Lipid A|GlcNI-C2-C12:0|GlcNI-C3-C10:0|GlcNII-C2prime-C12:0-secondary-C12:0(2-OH)|GlcNII-C3prime-C10:0-secondary-C16:0|GlcNI-C1-AraN [extracellular] | several | - | PA1343 | -
Lipid A GlcNII C3-prime palmitoyltransferase (PC, outer leaflet of ourter membrane) | Pseudomonas aeruginosa LPS - glycoform1||modified Lipid A|GlcNI-C2-C12:0|GlcNI-C3-C10:0|GlcNII-C2prime-C12:0-secondary-C12:0(2-OH)|GlcNII-C3prime-C10:0|GlcNI-C1-AraN [extracellular] + 1,2-Dihexadecanoyl-sn-glycero-3-phosphocholine [periplasm] -> Pseudomonas aeruginosa LPS - glycoform1||modified Lipid A|GlcNI-C2-C12:0|GlcNI-C3-C10:0|GlcNII-C2prime-C12:0-secondary-C12:0(2-OH)|GlcNII-C3prime-C10:0-secondary-C16:0|GlcNI-C1-AraN [extracellular] + 2-Acyl-sn-glycero-3-phosphocholine hexadecanoyl [periplasm] | several | - | PA1343 | -
Lipid A GlcNII C3-prime palmitoyltransferase (PE, outer leaflet of ourter membrane) | phosphatidylethanolamine dihexadecanoyl [periplasm] + Pseudomonas aeruginosa LPS - glycoform1||modified Lipid A|GlcNI-C2-C12:0-secondary-C12:0(2-OH)|GlcNI-C3-C10:0|GlcNII-C2prime-C12:0-secondary-C12:0|GlcNII-C3prime-C10:0|GlcNI-C1-AraN GlcNII-C1prime-AraN [extracellular] -> 2-Acyl-sn-glycero-3-phosphoethanolamine (n-C16:0) [periplasm] + Pseudomonas aeruginosa LPS - glycoform1||modified Lipid A|GlcNI-C2-C12:0-secondary-C12:0(2-OH)|GlcNI-C3-C10:0|GlcNII-C2prime-C12:0-secondary-C12:0|GlcNII-C3prime-C10:0-secondary-C16:0|GlcNI-C1-AraN GlcNII-C1prime-AraN [extracellular] | several | - | PA1343 | -
Lipid A GlcNI C3 C10:0(3-OH) hydrolysis | H2O [periplasm] + Pseudomonas aeruginosa LPS - glycoform1||modified Lipid A|GlcNI-C2-C12:0-secondary-C12:0(2-OH)|GlcNI-C3-C10:0|GlcNII-C2prime-C12:0-secondary-C12:0|GlcNII-C3prime-C10:0-secondary-C16:0|GlcNI-C1-AraN GlcNII-C1prime-AraN [extracellular] -> H+ [periplasm] + Pseudomonas aeruginosa LPS - glycoform1||modified Lipid A|GlcNI-C2-C12:0-secondary-C12:0(2-OH)|GlcNI-C3|GlcNII-C2prime-C12:0-secondary-C12:0|GlcNII-C3prime-C10:0-secondary-C16:0|GlcNI-C1-AraN GlcNII-C1prime-AraN [extracellular] + (R)-3-hydroxydecanoate [periplasm] | several | - | pagL | -
Lipid A GlcNII C3-prime palmitoyltransferase (PG, outer leaflet of ourter membrane) | Phosphatidylglycerol dihexadecanoyl [periplasm] + Pseudomonas aeruginosa LPS - glycoform1||modified Lipid A|GlcNI-C2-C12:0-secondary-C12:0(2-OH)|GlcNI-C3-C10:0|GlcNII-C2prime-C12:0-secondary-C12:0|GlcNII-C3prime-C10:0|GlcNI-C1-AraN GlcNII-C1prime-AraN [extracellular] -> 2-Acyl-sn-glycero-3-phosphoglycerol hexadecanoyl [periplasm] + Pseudomonas aeruginosa LPS - glycoform1||modified Lipid A|GlcNI-C2-C12:0-secondary-C12:0(2-OH)|GlcNI-C3-C10:0|GlcNII-C2prime-C12:0-secondary-C12:0|GlcNII-C3prime-C10:0-secondary-C16:0|GlcNI-C1-AraN GlcNII-C1prime-AraN [extracellular] | several | - | PA1343 | -
Lipid A GlcNII C3-prime palmitoyltransferase (PC, outer leaflet of ourter membrane) | Pseudomonas aeruginosa LPS - glycoform1||modified Lipid A|GlcNI-C2-C12:0-secondary-C12:0(2-OH)|GlcNI-C3-C10:0|GlcNII-C2prime-C12:0-secondary-C12:0|GlcNII-C3prime-C10:0|GlcNI-C1-AraN GlcNII-C1prime-AraN [extracellular] + 1,2-Dihexadecanoyl-sn-glycero-3-phosphocholine [periplasm] -> Pseudomonas aeruginosa LPS - glycoform1||modified Lipid A|GlcNI-C2-C12:0-secondary-C12:0(2-OH)|GlcNI-C3-C10:0|GlcNII-C2prime-C12:0-secondary-C12:0|GlcNII-C3prime-C10:0-secondary-C16:0|GlcNI-C1-AraN GlcNII-C1prime-AraN [extracellular] + 2-Acyl-sn-glycero-3-phosphocholine hexadecanoyl [periplasm] | several | - | PA1343 | -
Lipid A GlcI C1 L-Ara4N transferase | Undecaprenyl phosphate alpha-L-Ara4N + Pseudomonas aeruginosa LPS - glycoform1||modified Lipid A|GlcNI-C2-C12:0-secondary-C12:0|GlcNI-C3-C10:0|GlcNII-C2prime-C12:0|GlcNII-C3prime-C10:0|no AraN -> Undecaprenylphosphate + Pseudomonas aeruginosa LPS - glycoform1||modified Lipid A|GlcNI-C2-C12:0-secondary-C12:0|GlcNI-C3-C10:0|GlcNII-C2prime-C12:0|GlcNII-C3prime-C10:0|GlcNI-C1-AraN | periplasm | - | arnT | -
Lipid A GlcII C1-prime secondary L-Ara4N transferase | Undecaprenyl phosphate alpha-L-Ara4N + Pseudomonas aeruginosa LPS - glycoform1||modified Lipid A|GlcNI-C2-C12:0-secondary-C12:0|GlcNI-C3-C10:0|GlcNII-C2prime-C12:0|GlcNII-C3prime-C10:0|GlcNI-C1-AraN -> Undecaprenylphosphate + Pseudomonas aeruginosa LPS - glycoform1||modified Lipid A|GlcNI-C2-C12:0-secondary-C12:0|GlcNI-C3-C10:0|GlcNII-C2prime-C12:0|GlcNII-C3prime-C10:0|GlcNI-C1-AraN GlcNII-C1prime-AraN | periplasm | - | arnT | -
Lipid A GlcII C1-prime L-Ara4N transferase | Undecaprenyl phosphate alpha-L-Ara4N + Pseudomonas aeruginosa LPS - glycoform1||modified Lipid A|GlcNI-C2-C12:0-secondary-C12:0|GlcNI-C3-C10:0|GlcNII-C2prime-C12:0|GlcNII-C3prime-C10:0|no AraN -> Undecaprenylphosphate + Pseudomonas aeruginosa LPS - glycoform1||modified Lipid A|GlcNI-C2-C12:0-secondary-C12:0|GlcNI-C3-C10:0|GlcNII-C2prime-C12:0|GlcNII-C3prime-C10:0|GlcNII-C1prime-AraN | periplasm | - | arnT | -

Subsystem: Lipopolysaccharide biosynthesis